Amino Acid Metabolism in Eubacterium saphenum ATCC 49989
Subsystem of EMBL GEMs Eubacterium saphenum ATCC 49989, a genome-scale metabolic model of Eubacterium saphenum ATCC 49989. It holds 3 reactions.
The model file names no subsystems; reactions are grouped by the subsystem or pathway that their identifiers have in BiGG, VMH, KEGG or MetaCyc, so a group may be only a fragment of its pathway.

- LL-2,6-Diaminoheptanedioate + 2-Oxoglutarate → L-Glutamate + H+ + H2O + 2,3,4,5-Tetrahydrodipicolinate in the cytosol. LL-diaminopimelate aminotransferase (EC 2.6.1.83), no gene assigned.
- ATP + Coenzyme A + 4-Hydroxyphenylacetate → AMP + Diphosphate + 4 Hydroxyphenylacetyl CoA C29H42N7O18P3S in the cytosol. Phenylacetate-CoA ligase (hydroxyphenylacetate) (EC 6.2.1.-), no gene assigned.
- Glyceraldehyde 3-phosphate + L-Glutamine + Alpha-D-Ribose 5-phosphate → L-Glutamate + H+ + 3 H2O + Phosphate + Pyridoxal 5'-phosphate in the cytosol. Pyridoxal-5-phosphate synthase, no gene assigned.